Methionine Salvage in Homo sapiens
Subsystem of Homo sapiens (SystemsBioinformatics/ecmtool), a genome-scale metabolic model of Homo sapiens. It holds 5 reactions and 3 genes.

reaction | equation | compartment | EC | gene rule | PMID
MTRI: 5-methylthioribose-1-phosphate isomerase | 5-Methylthio-5-deoxy-D-ribose 1-phosphate <-> 5-Methylthio-5-deoxy-D-ribulose 1-phosphate | cytosol | 5.3.1.23 | - | -
MDRPD: 5-Methylthio-5-deoxy-D-ribulose 1-phosphate dehydratase | 5-Methylthio-5-deoxy-D-ribulose 1-phosphate -> 2,3-diketo-5-methylthio-1-phosphopentane + H2O | cytosol | 4.2.1.109 | - | -
ENOPH: Enolase-phosphatase E1 | 2,3-diketo-5-methylthio-1-phosphopentane + H2O -> 1,2-Dihydroxy-5-(methylthio)pent-1-en-3-one + Phosphate | cytosol | 3.1.3.77, 3.1.3.87 | ENOPH1 | -
ARD: 1;2-dihydroxy-3-keto-5-methylthiopentene dioxygenase | 1,2-Dihydroxy-5-(methylthio)pent-1-en-3-one + O2 -> 2-keto-4-methylthiobutyrate + Formate + 2 H+ | cytosol | 1.13.11.54 | ADI1 | -
UNK3: 2-keto-4-methylthiobutyrate transamination | 2-keto-4-methylthiobutyrate + L-Glutamate -> 2-Oxoglutarate + L-Methionine | cytosol | 2.6.1.5, 2.6.1.57 | TAT | -

Genes: TAT, ADI1, ENOPH1